Glycerolipid metabolism - Cutibacterium acnes TypeIA2 P.acn17
KEGG pathway pav00561
Organism: Cutibacterium acnes TypeIA2 P.acn17 (Prokaryotes > Bacteria > Actinomycetota > Cutibacterium)
Projected from a reference pathway through KEGG orthologs, so not all of it need apply to this organism.
Only part of this genome's gene assignments is listed here.
Class: Metabolism > Lipid metabolism

Acylglycerol degradation (module M00098, partly present)
(1) Triacylglycerol => 1,2-Diacyl-sn-glycerol. Triacylglycerol + H2O <=> 1,2-Diacyl-sn-glycerol + Fatty acid (R02250, EC 3.1.1.3). Catalysed by triacylglycerol lipase: TIA2EST22_10245.
(2) 1,2-Diacyl-sn-glycerol => 1-Acylglycerol. 1,2-Diacyl-sn-glycerol + H2O <=> 1-Acylglycerol + Fatty acid (R02687, EC 3.1.1.3). Catalysed by triacylglycerol lipase: TIA2EST22_10245.
(3) 1-Acylglycerol => Glycerol. Reaction R01351.

Further reactions
1-Acyl-sn-glycerol 3-phosphate => Phosphatidate. Phosphatidate + CoA <=> 1-Acyl-sn-glycerol 3-phosphate + Acyl-CoA (R02241, EC 2.3.1.51). Catalysed by 1-acyl-sn-glycerol-3-phosphate acyltransferase: TIA2EST22_03670, TIA2EST22_06790, TIA2EST22_10965.
sn-Glycerol 3-phosphate => Glycerol. sn-Glycerol 3-phosphate + H2O <=> Glycerol + Orthophosphate (R00841, EC 3.1.3.21). Catalysed by glycerol-1-phosphatase: TIA2EST22_06985.
Glycerol => sn-Glycerol 3-phosphate. ATP + Glycerol <=> ADP + sn-Glycerol 3-phosphate (R00847, EC 2.7.1.30). Catalysed by glycerol kinase: TIA2EST22_11410.
Glycerone => Glycerone phosphate. Phosphoenolpyruvate + Glycerone <=> Pyruvate + Glycerone phosphate (R01012, EC 2.7.1.121). Catalysed by phosphoenolpyruvate---glycerone phosphotransferase subunit DhaK: TIA2EST22_09535; phosphoenolpyruvate---glycerone phosphotransferase subunit DhaL: TIA2EST22_09540; phosphoenolpyruvate---glycerone phosphotransferase subunit DhaM: TIA2EST22_09545.
Glycerol <=> D-Glyceraldehyde. Glycerol + NADP+ <=> D-Glyceraldehyde + NADPH + H+ (R01041, EC 1.1.1.2). Catalysed by alcohol dehydrogenase (NADP+): TIA2EST22_05330.
